Valine, leucine, and isoleucine metabolism in an organism or community that the file does not name
Subsystem of GCF_009876425.1 (pascalaldo/bigg_models_data), a genome-scale metabolic model of an organism or community that the file does not name. It holds 17 reactions and 15 genes.
The model file names no subsystems; reactions are grouped by the subsystem or pathway that their identifiers have in BiGG, VMH, KEGG or MetaCyc, so a group may be only a fragment of its pathway.

- (R)-2,3-Dihydroxy-3-methylbutanoate → 3-Methyl-2-oxobutanoate + H2O in the cytosol. Dihydroxy-acid dehydratase (2,3-dihydroxy-3-methylbutanoate) (EC 4.2.1.9), encoded by CLOINNGCF_009876425_16625.
- 3-Methyl-2-oxobutanoate + Acetyl-CoA + H2O → 3-Carboxy-3-hydroxy-4-methylpentanoate + CoA + H+ in the cytosol. 2-isopropylmalate synthase (EC 2.3.3.13), encoded by CLOINNGCF_009876425_17370.
- 2-Isopropylmaleate + H2O ⇌ 3-Carboxy-3-hydroxy-4-methylpentanoate in the cytosol. 2-isopropylmalate hydratase (EC 4.2.1.33), encoded by CLOINNGCF_009876425_17375 and CLOINNGCF_009876425_17380.
- 2-Oxoglutarate + L-Valine ⇌ 3-Methyl-2-oxobutanoate + L-Glutamate in the cytosol. Valine transaminase (EC 2.6.1.42, 2.6.1.6), encoded by CLOINNGCF_009876425_07250.
- 3-Methyl-2-oxobutanoate + L-Alanine ⇌ Pyruvate + L-Valine in the cytosol. Valine-pyruvate aminotransferase (EC 2.6.1.66), encoded by CLOINNGCF_009876425_16565.
- 2-Oxobutanoate + H+ + Pyruvate → (S)-2-Aceto-2-hydroxybutanoate + CO2 in the cytosol. 2-aceto-2-hydroxybutanoate synthase (EC 2.2.1.6), encoded by CLOINNGCF_009876425_11325 or CLOINNGCF_009876425_11330 or CLOINNGCF_009876425_16640 or (CLOINNGCF_009876425_11325 and CLOINNGCF_009876425_11330) or (CLOINNGCF_009876425_11330 and CLOINNGCF_009876425_16640).
- (S)-2-Aceto-2-hydroxybutanoate + H+ + NADPH ⇌ (R)-2,3-Dihydroxy-3-methylpentanoate + NADP+ in the cytosol. Ketol-acid reductoisomerase (2-Acetolactate) (EC 1.1.1.86), encoded by CLOINNGCF_009876425_16630.
- (R)-2,3-Dihydroxy-3-methylpentanoate → (S)-3-Methyl-2-oxopentanoate + H2O in the cytosol. Dihydroxy-acid dehydratase (2,3-dihydroxy-3-methylpentanoate) (EC 4.2.1.9), encoded by CLOINNGCF_009876425_16625.
- 2-Oxoglutarate + L-Isoleucine ⇌ (S)-3-Methyl-2-oxopentanoate + L-Glutamate in the cytosol. Isoleucine transaminase (EC 2.6.1.42), encoded by CLOINNGCF_009876425_07250.
- 2-Oxoglutarate + L-Leucine ⇌ 4-Methyl-2-oxopentanoate + L-Glutamate in the cytosol. Leucine transaminase (EC 2.6.1.42, 2.6.1.6, 2.6.1.67), encoded by CLOINNGCF_009876425_07250.
- H+ + 2 Pyruvate → (S)-2-Acetolactate + CO2 in the cytosol. Acetolactate synthase (EC 2.2.1.6), encoded by CLOINNGCF_009876425_11325 or CLOINNGCF_009876425_11330 or CLOINNGCF_009876425_16640 or (CLOINNGCF_009876425_11325 and CLOINNGCF_009876425_11330).
- (R)-2,3-Dihydroxy-3-methylbutanoate + NADP+ ⇌ (S)-2-Acetolactate + H+ + NADPH in the cytosol. Ketol-acid reductoisomerase (2,3-dihydroxy-3-methylbutanoate) (EC 1.1.1.383, 1.1.1.86), encoded by CLOINNGCF_009876425_16630.
- 3-Carboxy-2-hydroxy-4-methylpentanoate + NAD+ → 3-Carboxy-4-methyl-2-oxopentanoate + H+ + NADH in the cytosol. 3-isopropylmalate dehydrogenase (EC 1.1.1.85), encoded by CLOINNGCF_009876425_03825 or CLOINNGCF_009876425_17385.
- 3-Carboxy-4-methyl-2-oxopentanoate + H+ → 4-Methyl-2-oxopentanoate + CO2 in the cytosol. 2-Oxo-4-methyl-3-carboxypentanoate decarboxylation (EC 1.1.1.85), encoded by CLOINNGCF_009876425_03825 or CLOINNGCF_009876425_17385 (can also be spontaneous).
- 3-Carboxy-2-hydroxy-4-methylpentanoate ⇌ 2-Isopropylmaleate + H2O in the cytosol. 3-isopropylmalate dehydratase (EC 4.2.1.33), encoded by CLOINNGCF_009876425_17375 and CLOINNGCF_009876425_17380.
- FAD + 2-methylbutanoyl-CoA → Trans-2-Methylbut-2-enoyl-CoA + FADH2 + 4 H+ in the cytosol. MB2CFO, encoded by CLOINNGCF_009876425_21170.
- L-Threonine → 2-Oxobutanoate + Ammonium in the cytosol. L-threonine deaminase (EC 4.3.1.19), encoded by CLOINNGCF_009876425_16645 or CLOINNGCF_009876425_19385.

Genes: CLOINNGCF_009876425_11325, CLOINNGCF_009876425_11330, CLOINNGCF_009876425_16640, CLOINNGCF_009876425_16625, CLOINNGCF_009876425_07250, CLOINNGCF_009876425_03825, CLOINNGCF_009876425_17385, CLOINNGCF_009876425_17375, CLOINNGCF_009876425_17380, CLOINNGCF_009876425_17370, CLOINNGCF_009876425_16630, CLOINNGCF_009876425_21170, CLOINNGCF_009876425_16645, CLOINNGCF_009876425_19385, CLOINNGCF_009876425_16565